Galactose metabolism in Blautia luti DSM 14534
Subsystem of AGORA2 Blautia luti DSM 14534, a genome-scale metabolic model of Blautia luti DSM 14534, version 2.01. It holds 6 reactions and 11 genes.

reaction | equation | compartment | EC | gene rule | PMID
GLTPD: Galactitol-1-phosphate dehydrogenase | Galactitol 1-phosphate + Nicotinamide adenine dinucleotide ⇌ proton + Nicotinamide adenine dinucleotide - reduced + D-Tagatose 6-phosphate | cytosol | 1.1.1.251 | Blautia_luti_DSM_14534.RAST.CDS.1508 | -
LACZ: b-galactosidase | Water + Lactose → D-Galactose + D-glucose | cytosol | 3.2.1.23 | Blautia_luti_DSM_14534.RAST.CDS.1586 or Blautia_luti_DSM_14534.RAST.CDS.870 or Blautia_luti_DSM_14534.RAST.CDS.1082 or Blautia_luti_DSM_14534.RAST.CDS.253 or Blautia_luti_DSM_14534.RAST.CDS.1439 | -
GALK: Galactokinase | ATP + D-Galactose → ADP + D-galactopyranose 1-phosphate + proton | cytosol | 2.7.1.6 | Blautia_luti_DSM_14534.RAST.CDS.1085 | -
GALT: Galactose-1-Phosphate Uridylyltransferase | D-galactopyranose 1-phosphate + proton + UTP ⇌ Diphosphate + UDP-D-galactose(2-) | cytosol | 2.7.7.10, 2.7.7.64 | Blautia_luti_DSM_14534.RAST.CDS.3478 | -
UDPG4E: UDPglucose 4-Epimerase | UDPglucose ⇌ UDP-D-galactose(2-) | cytosol | 5.1.3.2 | Blautia_luti_DSM_14534.RAST.CDS.950 or Blautia_luti_DSM_14534.RAST.CDS.3058 or Blautia_luti_DSM_14534.RAST.CDS.702 | -
UGLT: UDPglucose-Hexose-1-Phosphate Uridylyltransferase | D-galactopyranose 1-phosphate + UDPglucose ⇌ D-Glucose 1-phosphate + UDP-D-galactose(2-) | cytosol | 2.7.7.12 | - | -

Genes: Blautia_luti_DSM_14534.RAST.CDS.1085, Blautia_luti_DSM_14534.RAST.CDS.3478, Blautia_luti_DSM_14534.RAST.CDS.1508, Blautia_luti_DSM_14534.RAST.CDS.1586, Blautia_luti_DSM_14534.RAST.CDS.870, Blautia_luti_DSM_14534.RAST.CDS.1082, Blautia_luti_DSM_14534.RAST.CDS.253, Blautia_luti_DSM_14534.RAST.CDS.1439, Blautia_luti_DSM_14534.RAST.CDS.950, Blautia_luti_DSM_14534.RAST.CDS.3058, Blautia_luti_DSM_14534.RAST.CDS.702